Actinobacillus_5 (cgj-tang/MAMBO_MCMC_run): Fatty acid elongation
Organism: an organism or community that the file does not name
18 reactions and 2 genes.
The model file names no subsystems; reactions are grouped by the subsystem or pathway that their identifiers have in BiGG, VMH, KEGG or MetaCyc, so a group may be only a fragment of its pathway.

1. (S)-3-Hydroxytetradecanoyl-CoA hydro-lyase (rxn03241_c0), EC 4.2.1.17, 4.2.1.74
   (S)-3-Hydroxytetradecanoyl-CoA <=> H2O + (2E)-Tetradecenoyl-CoA  (cytosol_0)
   Genes: kb|g.2152.peg.2087

2. Lauroyl-CoA:acetyl-CoA C-acyltransferase (rxn06510_c0), EC 2.3.1.16
   Acetyl-CoA + Lauroyl-CoA <=> CoA + 3-Oxotetradecanoyl-CoA  (cytosol_0)
   Genes: kb|g.2152.peg.2108

3. (S)-3-Hydroxytetradecanoyl-CoA:NAD+ oxidoreductase (rxn06777_c0), EC 1.1.1.211, 1.1.1.35
   NAD + (S)-3-Hydroxytetradecanoyl-CoA <=> NADH + H+ + 3-Oxotetradecanoyl-CoA  (cytosol_0)
   Genes: unknown gene and (kb|g.2152.peg.2087)

4. (S)-Hydroxydecanoyl-CoA:NAD+ oxidoreductase (rxn03244_c0), EC 1.1.1.211, 1.1.1.35
   NAD + (S)-Hydroxydecanoyl-CoA <=> NADH + H+ + 3-Oxodecanoyl-CoA  (cytosol_0)
   Genes: unknown gene and (kb|g.2152.peg.2087)

5. Octanoyl-CoA:acetyl-CoA C-acyltransferase (rxn02680_c0), EC 2.3.1.16
   Acetyl-CoA + Octanoyl-CoA <=> CoA + 3-Oxodecanoyl-CoA  (cytosol_0)
   Genes: kb|g.2152.peg.2108

6. (S)-Hydroxydecanoyl-CoA hydro-lyase (rxn03245_c0), EC 4.2.1.17, 4.2.1.74
   (S)-Hydroxydecanoyl-CoA <=> H2O + (2E)-Decenoyl-CoA  (cytosol_0)
   Genes: kb|g.2152.peg.2087

7. (S)-3-Hydroxydodecanoyl-CoA hydro-lyase (rxn02911_c0), EC 4.2.1.17, 4.2.1.74
   (S)-3-Hydroxydodecanoyl-CoA <=> H2O + (2E)-Dodecenoyl-CoA  (cytosol_0)
   Genes: kb|g.2152.peg.2087

8. Hexanoyl-CoA:acetyl-CoA C-acyltransferase (rxn03248_c0), EC 2.3.1.16
   Acetyl-CoA + Hexanoyl-CoA <=> CoA + 3-Oxooctanoyl-CoA  (cytosol_0)
   Genes: kb|g.2152.peg.2108

9. (S)-Hydroxyoctanoyl-CoA:NAD+ oxidoreductase (rxn03246_c0), EC 1.1.1.211, 1.1.1.35
   NAD + (S)-Hydroxyoctanoyl-CoA <=> NADH + H+ + 3-Oxooctanoyl-CoA  (cytosol_0)
   Genes: unknown gene and (kb|g.2152.peg.2087)

10. (S)-3-Hydroxyhexadecanoyl-CoA:NAD+ oxidoreductase (rxn03239_c0), EC 1.1.1.211, 1.1.1.35
   NAD + (S)-3-Hydroxyhexadecanoyl-CoA <=> NADH + H+ + 3-Oxopalmitoyl-CoA  (cytosol_0)
   Genes: unknown gene and (kb|g.2152.peg.2087)

11. myristoyl-CoA:acetylCoA C-myristoyltransferase (rxn02804_c0), EC 2.3.1.155, 2.3.1.16
   Acetyl-CoA + Myristoyl-CoA <=> CoA + 3-Oxopalmitoyl-CoA  (cytosol_0)
   Genes: kb|g.2152.peg.2108

12. (S)-3-Hydroxydodecanoyl-CoA:NAD+ oxidoreductase (rxn03242_c0), EC 1.1.1.211, 1.1.1.35
   NAD + (S)-3-Hydroxydodecanoyl-CoA <=> NADH + H+ + 3-Oxododecanoyl-CoA  (cytosol_0)
   Genes: unknown gene and (kb|g.2152.peg.2087)

13. Decanoyl-CoA:acetyl-CoA C-acyltransferase (rxn03243_c0), EC 2.3.1.16
   Acetyl-CoA + Decanoyl-CoA <=> CoA + 3-Oxododecanoyl-CoA  (cytosol_0)
   Genes: kb|g.2152.peg.2108

14. (S)-Hydroxyhexanoyl-CoA hydro-lyase (rxn03250_c0), EC 4.2.1.-, 4.2.1.17, 4.2.1.74
   (S)-Hydroxyhexanoyl-CoA <=> H2O + (2E)-Hexenoyl-CoA  (cytosol_0)
   Genes: kb|g.2152.peg.2087

15. Acetyl-CoA:acetyl-CoA C-acetyltransferase (rxn00874_c0), EC 2.3.1.16, 2.3.1.9
   Acetyl-CoA + Butyryl-CoA <=> CoA + 3-Oxohexanoyl-CoA  (cytosol_0)
   Genes: (kb|g.2152.peg.2108) or (kb|g.2152.peg.2108)

16. (S)-Hydroxyhexanoyl-CoA:NAD+ oxidoreductase (rxn03249_c0), EC 1.1.1.211, 1.1.1.35
   NAD + (S)-Hydroxyhexanoyl-CoA <=> NADH + H+ + 3-Oxohexanoyl-CoA  (cytosol_0)
   Genes: unknown gene and (kb|g.2152.peg.2087)

17. (S)-3-Hydroxyhexadecanoyl-CoA hydro-lyase (rxn03240_c0), EC 4.2.1.17, 4.2.1.74
   (S)-3-Hydroxyhexadecanoyl-CoA <=> H2O + (2E)-Hexadecenoyl-CoA  (cytosol_0)
   Genes: kb|g.2152.peg.2087

18. (S)-Hydroxyoctanoyl-CoA hydro-lyase (rxn03247_c0), EC 4.2.1.17, 4.2.1.74
   (S)-Hydroxyoctanoyl-CoA <=> H2O + (2E)-Octenoyl-CoA  (cytosol_0)
   Genes: kb|g.2152.peg.2087